One subsystem of ptrich_4.1 (samseaver/Biochem_Informed_Mechanistic_Gradient_Opt), a genome-scale metabolic model of an organism or community that the file does not name: 3 reactions and 2 genes.
The model file names no subsystems; reactions are grouped by the subsystem or pathway that their identifiers have in BiGG, VMH, KEGG or MetaCyc, so a group may be only a fragment of its pathway.

1. Branched-chain-amino-acid aminotransferase, EC 2.6.1.42
   2-Oxoglutarate + L-Isoleucine ⇌ L-Glutamate + 3MOP  (stroma)
   Genes: Potri.007G008000 or Potri.002G113600

2. BRANCHED-CHAINAMINOTRANSFERLEU-RXN, EC 2.6.1.42, 2.6.1.6, 2.6.1.67
   2-Oxoglutarate + L-Leucine ⇌ L-Glutamate + 4MOP  (stroma)
   Genes: Potri.007G008000 or Potri.002G113600

3. L-Valine:2-oxoglutarate aminotransferase, EC 2.6.1.42, 2.6.1.6
   2-Oxoglutarate + L-Valine ⇌ L-Glutamate + 3-Methyl-2-oxobutanoate  (stroma)
   Genes: Potri.007G008000 or Potri.002G113600

Subsystem: Valine, leucine and isoleucine degradation